One subsystem of AGORA2 Escherichia coli DEC2C, a genome-scale metabolic model of Escherichia coli DEC2C, version 2.01: 4 reactions and 9 genes.

- Geranyl diphosphate + H2O ⇌ (3R)-Linalool + Diphosphate in the cytosol. geranyl-diphosphate diphosphate-lyase [(3R)-linalool-forming], encoded by BF07_RS19535 or WP_001295939.1.
- H2O + NAD+ + trans-Citral ⇌ Geranic acid + 2 H+ + NADH in the cytosol. geranial:NAD+ oxidoreductase, encoded by BF07_RS06355 or WP_000799949.1 or WP_001289165.1.
- 3-Hydroxy-5-methylhex-4-enoyl-CoA + NAD+ ⇌ 5-Methyl-3-oxo-4-hexenoyl-CoA + H+ + NADH in the cytosol. 3-hydroxy-5-methylhex-4-enoyl-CoA:NAD+ oxidoreductase, encoded by BF07_RS11845 or BF07_RS03990.
- 3-Hydroxy-3-(4-methylpent-3-en-1-yl)glutaryl-CoA ⇌ 7-Methyl-3-oxo-6-octenoyl-CoA + Acetate in the cytosol. 3-hydroxy-3-(4-methylpent-3-en-1-yl)glutaryl-CoA acetate-lyase, encoded by BF07_RS07280 or WP_000224714.1.

Genes: BF07_RS19535, WP_001295939.1, BF07_RS06355, WP_000799949.1, WP_001289165.1, BF07_RS11845, BF07_RS03990, BF07_RS07280, WP_000224714.1

Subsystem: Geraniol degradation